Lysine biosynthesis in Legionella longbeachae NSW150
Subsystem of KBase model GCF_000091785.1, a genome-scale metabolic model of Legionella longbeachae NSW150. It holds 8 reactions and 5 genes.
The model file names no subsystems; reactions are grouped by the subsystem or pathway that their identifiers have in BiGG, VMH, KEGG or MetaCyc, so a group may be only a fragment of its pathway.

- L-2-Amino-6-oxopimelate → H2O + H+ + tetrahydrodipicolinate in the cytosol. rxn03012 (EC 3.5.99.-), no gene assigned. KEGG R04336.
- CoA + N-Succinyl-L-2-amino-6-oxopimelate → H2O + Succinyl-CoA + tetrahydrodipicolinate in the cytosol. Succinyl-CoA:2,3,4,5-tetrahydropyridine-2,6-dicarboxylate N-succinyltransferase (EC 2.3.1.117), encoded by dapD [LLO_RS04325]. KEGG R04365.
- H2O + N-Succinyl-L-2,6-diaminopimelate ⇌ Succinate + LL-2,6-Diaminopimelate in the cytosol. N-Succinyl-LL-2,6-diaminoheptanedioate amidohydrolase (EC 3.5.1.18), encoded by dapE [LLO_RS04320]. KEGG R02734.
- LL-2,6-Diaminopimelate ⇌ meso-2,6-Diaminopimelate in the cytosol. LL-2,6-Diaminoheptanedioate 2-epimerase (EC 5.1.1.7), encoded by dapF [LLO_RS02730]. KEGG R02735.
- ATP + meso-2,6-Diaminopimelate + UDP-N-acetylmuramoyl-L-alanyl-D-glutamate → ADP + Phosphate + H+ + UDP-N-acetylmuramoyl-L-alanyl-D-gamma-glutamyl-meso-2-6-diaminopimelate in the cytosol. UDP-N-acetylmuramoyl-L-alanyl-D-glutamate:(L)-meso-2,6-diaminoheptanedioate gamma-ligase (ADP-forming) (EC 6.3.2.13), encoded by LLO_RS04410. KEGG R02788.
- ATP + Ala-Ala + UDP-N-acetylmuramoyl-L-alanyl-D-gamma-glutamyl-meso-2-6-diaminopimelate → ADP + Phosphate + H+ + UDP-N-acetylmuramoyl-L-alanyl-D-glutamyl-6-carboxy-L-lysyl-D-alanyl- D-alanine in the cytosol. UDP-N-acetylmuramoyl-L-alanyl-D-glutamyl-meso-2,6-diaminoheptanedioate:D-alanyl-D-alanine ligase(ADP-forming) (EC 6.3.2.10, 6.3.2.15), no gene assigned. KEGG R04617.
- H+ + meso-2,6-Diaminopimelate → CO2 + L-Lysine in the cytosol. meso-2,6-diaminoheptanedioate carboxy-lyase (L-lysine-forming) (EC 4.1.1.20), encoded by LLO_RS05635. KEGG R00451.
- NADPH + H+ + Dihydrodipicolinate → NADP + tetrahydrodipicolinate in the cytosol. 2,3,4,5-Tetrahydrodipicolinate:NADP+ oxidoreductase (EC 1.3.1.26), no gene assigned. KEGG R04199.

Genes: dapF, LLO_RS04410, LLO_RS05635, dapD, dapE